Organism: Saccharomyces cerevisiae
Category: Metabolic

Summary:
The biosynthesis of cardiolipin (CL) begins in the endoplasmic reticulum. Glycerone phosphate interacts with an NADPH resulting in the release of NADP and glycerol 3-phosphate. Glycerol 3-phosphate reacts with glycerol-3-phosphate O-acyltransferase resulting in the release of 1-acyl-sn-glycerol 3-phosphate (lysophosphatidic acid or LysoPA). The resulting compound reacts with an acyl-CoA via lysophosphatidate acyltransferase, resulting in the release of a phosphatidic acid (PA or 1,2-diacyl-sn-glycerol 3-phosphate). Phosphatidic acid is transported to the mitochondrial outer membrane. Once in, it gets transported into the mitochondrial inner membrane. The phosphatidic acid reacts with cytidine triphosphate through a phosphatidate cytidyltransferase resulting in the release of a CDP-diacylglycerol (CDP-DG). The resulting compound reacts with a glycerol 3-phosphate through a CDP-diacylglycerol-glycerol-3-phosphate 3-phosphatidyltransferase resulting in the release of cytidine monophosphate and phosphatidylglycerophosphate (PGP). PGP reacts with phosphatidylglycerophosphatase GEP4 resulting in the release of phosphatidylglycerol (PG). PG reacts with a CDP-DG through a cardiolipin synthase resulting in the release of CL and cytidine monophosphate. Cardiolipin remodelling begins with the removal of an acyl chain to form 1-monolysocardiolipin (1-MLCL) via the lipase Cld1p. This is followed by the enzyme Taz1p transferring an acyl chain from a phospholipid (e.g. phosphatidylcholine) to reform cardiolipin.

Proteins:
Glycerol-3-phosphate O-acyltransferase 2 (GPT2, P36148); Glycerol-3-phosphate O-acyltransferase 1 (SCT1, P32784); acyl-CoA:lyso-phospholipid acyltransferase (ALE1, Q08548); Probable 1-acyl-sn-glycerol-3-phosphate acyltransferase (SLC1, P33333); Lipase 4 (TGL4, P36165); Lysophosphatidic acid:oleoyl-CoA acyltransferase 1 (LOA1, Q06508); Lipase 5 (TGL5, Q12043); CDP-diacylglycerol--glycerol-3-phosphate 3-phosphatidyltransferase (PGS1, P25578); Phosphatidate cytidylyltransferase, mitochondrial (TAM41, P53230); Phosphatidylglycerophosphatase GEP4, mitochondrial (GEP4, P38812); Protein UPS1, mitochondrial (UPS1, Q05776); Mitochondrial distribution and morphology protein 34 (MDM34, P53083); Phosphatidate cytidylyltransferase (CDS1, P38221); Mitochondrial distribution and morphology protein 35 (MDM35, O60200); Maintenance of mitochondrial morphology protein 1 (MMM1, P41800); Mitochondrial distribution and morphology protein 10 (MDM10, P18409); Mitochondrial distribution and morphology protein 12 (MDM12, Q92328); Cardiolipin synthase (CMP-forming) (CRD1, Q07560); lipase Cldp1 (CENPK1137D_3078, N1P9W4); transacylase Taz1p (CENPK1137D_1833, N1NWI7)

Metabolites:
(2E)-Hexadecenoyl-CoA; 1-MLCL(0:0/16:0/16:0/16:0); 1-palmitoylglycerol 3-phosphate; 2-MLCL(16:0/16:0/16:0/0:0); CDP-DG(14:1(11Z)/16:1(9Z)); CDP-DG(16:1(11Z)/24:1(9Z)); CL(14:1(11Z)/16:1(9Z)/16:1(11Z)/24:1(9Z)); Coenzyme A; Cytidine monophosphate; Cytidine triphosphate; Glycerol 3-phosphate; Glycerone phosphate; Hydrogen Ion; NADP; NADPH; PA(14:1(11Z)/16:1(9Z)); PG(14:1(11Z)/16:1(9Z)); PGP(14:1(11Z)/16:1(9Z)); Palmityl-CoA; Phosphate; Pyrophosphate; Water

Reactions:
1. Hydrogen Ion + Glycerone phosphate + NADPH => NADP + Glycerol 3-phosphate
2. (2E)-Hexadecenoyl-CoA + Glycerol 3-phosphate => Coenzyme A + 1-palmitoylglycerol 3-phosphate; enzyme: Glycerol-3-phosphate O-acyltransferase (GPT2, SCT1)
3. Palmityl-CoA + 1-palmitoylglycerol 3-phosphate => Coenzyme A + PA(14:1(11Z)/16:1(9Z)); enzyme: oleoyl-CoA: lysophosphatidate acyltransferase (LOA1, ALE1, TGL4, SLC1, TGL5)
4. Transport: PA(14:1(11Z)/16:1(9Z)) [Mitochondrial Outer Membrane] => PA(14:1(11Z)/16:1(9Z)) [Inner Membrane]; transporter: Ups1/Mdm35p heterodimer (UPS1, MDM35)
5. Transport: PA(14:1(11Z)/16:1(9Z)) [Endoplasmic Reticulum] => PA(14:1(11Z)/16:1(9Z)) [Mitochondrial Outer Membrane]; transporter: ERMES COMPLEX (MMM1, MDM12, MDM10, MDM34)
6. Cytidine triphosphate + Hydrogen Ion + PA(14:1(11Z)/16:1(9Z)) => CDP-DG(14:1(11Z)/16:1(9Z)) + Pyrophosphate; enzyme: Phosphatidate cytidylyltransferase (CDS1, TAM41); EC 2.7.7.41
7. CDP-DG(14:1(11Z)/16:1(9Z)) + Glycerol 3-phosphate => Cytidine monophosphate + Hydrogen Ion + PGP(14:1(11Z)/16:1(9Z)); enzyme: CDP-diacylglycerol--glycerol-3-phosphate 3-phosphatidyltransferase (PGS1); EC 2.7.8.5
8. Water + PGP(14:1(11Z)/16:1(9Z)) => PG(14:1(11Z)/16:1(9Z)) + Phosphate; enzyme: Phosphatidylglycerophosphatase GEP4, mitochondrial (GEP4); EC 3.1.3.27
9. PG(14:1(11Z)/16:1(9Z)) + CDP-DG(16:1(11Z)/24:1(9Z)) => Cytidine monophosphate + CL(14:1(11Z)/16:1(9Z)/16:1(11Z)/24:1(9Z)) + Hydrogen Ion; enzyme: Cardiolipin synthase (CMP-forming) (CRD1); EC 2.7.8.41
10. CL(14:1(11Z)/16:1(9Z)/16:1(11Z)/24:1(9Z)) => CL(14:1(11Z)/16:1(9Z)/16:1(11Z)/24:1(9Z)) (the change is not specified)
11. CL(14:1(11Z)/16:1(9Z)/16:1(11Z)/24:1(9Z)) => 1-MLCL(0:0/16:0/16:0/16:0); enzyme: lipase Cldp1 (CENPK1137D_3078)
12. 1-MLCL(0:0/16:0/16:0/16:0) => 2-MLCL(16:0/16:0/16:0/0:0)
13. 2-MLCL(16:0/16:0/16:0/0:0) => 2-MLCL(16:0/16:0/16:0/0:0) (the change is not specified)
14. 2-MLCL(16:0/16:0/16:0/0:0) => CL(14:1(11Z)/16:1(9Z)/16:1(11Z)/24:1(9Z)); enzyme: transacylase Taz1p (CENPK1137D_1833)

Pathway: Cardiolipin Biosynthesis CL(14:1(11Z)/16:1(9Z)/16:1(11Z)/24:1(9Z)) (SMP0009306, PW010164)